traumatin and (Z)-3-hexen-1-yl acetate biosynthesis in an organism or community that the file does not name
Subsystem of miBC2022_Anaerocaecibacter_muris_CLA_AA_M11-draft (thh32/MiMiC2), a genome-scale metabolic model of an organism or community that the file does not name. It holds 4 reactions and 2 genes.

1. Ethanol:NADP+ oxidoreductase, EC 1.1.1.2
   NADP + Ethanol <-> H+ + NADPH + Acetaldehyde  (cytosol)
   Genes: NODE_8_length_73368_cov_449.581640_65866_64727 or NODE_9_length_69915_cov_456.240528_41241_38659
   KEGG R00746; MetaNetX MNXR95726

2. Glycerol:NADP+ oxidoreductase, EC 1.1.1.2
   NADP + Glycerol <-> H+ + NADPH + D-Glyceraldehyde  (cytosol)
   Genes: NODE_8_length_73368_cov_449.581640_65866_64727 or NODE_9_length_69915_cov_456.240528_41241_38659
   KEGG R01041; MetaNetX MNXR95711

3. indole-3-ethanol:NADP+ oxidoreductase, EC 1.1.1.2
   NADP + Tryptophol <-> H+ + NADPH + Indoleacetaldehyde  (cytosol)
   Genes: NODE_8_length_73368_cov_449.581640_65866_64727 or NODE_9_length_69915_cov_456.240528_41241_38659
   KEGG R02680; MetaNetX MNXR107662

4. 6-Hydroxyhexanoate:NADP+ oxidoreductase, EC 1.1.1.2
   NADP + 6-Hydroxyhexanoate <-> H+ + NADPH + 6-Oxohexanoate  (cytosol)
   Genes: NODE_8_length_73368_cov_449.581640_65866_64727 or NODE_9_length_69915_cov_456.240528_41241_38659
   KEGG R05231; MetaNetX MNXR109407

Genes: NODE_8_length_73368_cov_449.581640_65866_64727, NODE_9_length_69915_cov_456.240528_41241_38659